187979.0 (lanl/friendlyNets): Glycine, serine and threonine metabolism
Organism: Mitsuokella jalaludinii
14 reactions and 19 genes.
The model file names no subsystems; reactions are grouped by the subsystem or pathway that their identifiers have in BiGG, VMH, KEGG or MetaCyc, so a group may be only a fragment of its pathway.

- ATP + L-Aspartate <=> 4-Phospho-L-aspartate + ADP in the cytosol. ATP:L-aspartate 4-phosphotransferase (EC 2.7.2.4), encoded by QDI87_RS00375.
- NADPH + H+ + 4-Phospho-L-aspartate => NADP + Phosphate + L-Aspartate4-semialdehyde in the cytosol. L-Aspartate-4-semialdehyde:NADP+ oxidoreductase (phosphorylating) (EC 1.2.1.11), encoded by WP_270528759.1.
- L-Homoserine + NAD <=> NADH + H+ + L-Aspartate4-semialdehyde in the cytosol. L-Homoserine:NAD+ oxidoreductase (EC 1.1.1.3), encoded by WP_036375215.1.
- NADP + L-Homoserine <=> NADPH + H+ + L-Aspartate4-semialdehyde in the cytosol. L-Homoserine:NADP+ oxidoreductase (EC 1.1.1.3), encoded by WP_036375215.1.
- Glycerate + ATP => 3-Phosphoglycerate + ADP + H+ in the cytosol. ATP:(R)-glycerate 3-phosphotransferase (EC 2.7.1.31), encoded by WP_270528119.1.
- NAD + 3-Phosphoglycerate <=> 3-Phosphonooxypyruvate + NADH + H+ in the cytosol. 3-Phospho-D-glycerate:NAD+ 2-oxidoreductase (EC 1.1.1.95), encoded by WP_270527876.1 or WP_270528352.1 or serA.
- phosphoserine + 2-Oxoglutarate <=> L-Glutamate + 3-Phosphonooxypyruvate in the cytosol. 3-Phosphoserine:2-oxoglutarate aminotransferase (EC 2.6.1.52), encoded by serC.
- 5-10-Methylenetetrahydrofolate + H2O + Glycine <=> Tetrahydrofolate + L-Serine in the cytosol. 5,10-Methylenetetrahydrofolate:glycine hydroxymethyltransferase (EC 2.1.2.1), encoded by WP_270528645.1 or WP_270528515.1.
- L-Serine => Pyruvate + NH3 in the cytosol. L-serine ammonia-lyase (EC 4.2.1.13, 4.3.1.17, 4.3.1.19), encoded by (WP_036376447.1 and WP_270528301.1) or ilvA.
- L-Serine + Indoleglycerol phosphate => H2O + L-Tryptophan + Glyceraldehyde3-phosphate in the cytosol. L-serine hydro-lyase [adding 1-C-(indol-3-yl)glycerol 3-phosphate; L-tryptophan and glyceraldehyde-3-phosphate-forming] (EC 4.2.1.20), encoded by WP_036377346.1 and WP_270528126.1.
- ATP + L-Homoserine => O-Phospho-L-homoserine + ADP + H+ in the cytosol. ATP:L-homoserine O-phosphotransferase (EC 2.7.1.39), encoded by WP_226866757.1.
- H2O + O-Phospho-L-homoserine => Phosphate + L-Threonine in the cytosol. O-phospho-L-homoserine phosphate-lyase (adding water;L-threonine-forming) (EC 4.2.3.1, 4.2.99.2), encoded by WP_270528761.1.
- L-Threonine => 2-Oxobutyrate + NH3 in the cytosol. L-threonine ammonia-lyase (2-oxobutanoate-forming) (EC 4.3.1.19), encoded by ilvA.
- NAD + Choline <=> Betaine aldehyde + NADH + H+ in the cytosol. choline dehydrogenase (EC 1.1.1.1), encoded by WP_270527957.1 or QDI87_RS08535.

Genes: WP_036376447.1, WP_270528301.1, ilvA, QDI87_RS00375, WP_270528119.1, WP_270528645.1, WP_270528515.1, WP_036375215.1, WP_270528759.1, WP_226866757.1, WP_270528761.1, WP_270527876.1, WP_270528352.1, serA, WP_270527957.1, QDI87_RS08535, WP_036377346.1, WP_270528126.1, serC